Lactobacillus plantarum strain RI-139 (Tjmoutinho/Lactobacillus): Butanoate metabolism
Organism: Lactiplantibacillus plantarum
3 reactions and 2 genes.
The model file names no subsystems; reactions are grouped by the subsystem or pathway that their identifiers have in BiGG, VMH, KEGG or MetaCyc, so a group may be only a fragment of its pathway.

1. (R,R)-Butane-2,3-diol:NAD+ oxidoreductase, EC 1.1.1.4
   NAD + BDOH <=> NADH + H+ + ACTN  (cytosol)
   Genes: 1590_._377_._peg_._3099

2. (R)-Acetoin racemase, EC 5.1.2.4
   ACTN <=> (S)-Acetoin  (cytosol)
   Genes: 1590_._377_._peg_._2435

3. Acetoin:NAD+ oxidoreductase, EC 1.1.1.-, 1.1.1.304, 1.1.1.5
   NAD + ACTN <=> NADH + H+ + DTYL  (cytosol)
   Genes: 1590_._377_._peg_._3099